Cardiolipin Biosynthesis CL(16:1(9Z)/18:0/18:3(9Z,12Z,15Z)/20:4(8Z,11Z,14Z,17Z)) (SMP0084064, PW085082)

Organism: Caenorhabditis elegans
Category: Metabolite Pathway / Metabolic

Description
Cardiolipin (CL) is an important component of the inner mitochondrial membrane where it constitutes about 20% of the total lipid composition. It is essential for the optimal function of numerous enzymes that are involved in mitochondrial energy metabolism (Wikipedia). Cardiolipin biosynthesis occurs mainly in the mitochondria, but there also exists an alternative synthesis route for CDP-diacylglycerol that takes place in the endoplasmic reticulum. This second route may supplement this pathway. All membrane-localized enzymes are coloured dark green in the image. First, dihydroxyacetone phosphate (or glycerone phosphate) from glycolysis is used by the cytosolic enzyme glycerol-3-phosphate dehydrogenase [NAD(+)] to synthesize sn-glycerol 3-phosphate. Second, the mitochondrial outer membrane enzyme glycerol-3-phosphate acyltransferase esterifies an acyl-group to the sn-1 position of sn-glycerol 3-phosphate to form 1-acyl-sn-glycerol 3-phosphate (lysophosphatidic acid or LPA). Third, the enzyme 1-acyl-sn-glycerol-3-phosphate acyltransferase converts LPA into phosphatidic acid (PA or 1,2-diacyl-sn-glycerol 3-phosphate) by esterifying an acyl-group to the sn-2 position of the glycerol backbone. PA is then transferred to the inner mitochondrial membrane to continue cardiolipin synthesis. Fourth, magnesium-dependent phosphatidate cytidylyltransferase catalyzes the conversion of PA into CDP-diacylglycerol. Fifth, CDP-diacylglycerol--glycerol-3-phosphate 3-phosphatidyltransferase synthesizes phosphatidylglycerophosphate (PGP). Sixth, phosphatidylglycerophosphatase and protein-tyrosine phosphatase dephosphorylates PGP to form phosphatidylglycerol (PG). Last, cardiolipin synthase catalyzes the synthesis of cardiolipin by transferring a phosphatidyl group from a second CDP-diacylglycerol to PG.

Reactions
1. NADH + Dihydroxyacetone phosphate + Hydrogen Ion => NAD + Glycerol 3-phosphate; catalyst: Glycerol-3-phosphate dehydrogenase [NAD(+)], cytoplasmic (gpdh-2)
2. Palmitoleyl-CoA + Glycerol 3-phosphate => Coenzyme A + LPA(16:1(9Z)/0:0); catalyst: Probable glycerol-3-phosphate acyltransferase, mitochondrial (acl-6)
3. Stearoyl-CoA + LPA(16:1(9Z)/0:0) => Coenzyme A + PA(16:1(9Z)/18:0); catalyst: Putative 1-acyl-sn-glycerol-3-phosphate acyltransferase acl-1 (acl-1)
4. Transport: PA(16:1(9Z)/18:0) [Mitochondrial Outer Membrane] => PA(16:1(9Z)/18:0) [Mitochondrial Inner Membrane]
5. PA(16:1(9Z)/18:0) + Cytidine triphosphate => Pyrophosphate + CDP-DG(16:1(9Z)/18:0); catalyst: Phosphatidate cytidylyltransferase (cdgs-1); EC 2.7.7.41
6. CDP-DG(16:1(9Z)/18:0) + Glycerol 3-phosphate => PGP(16:1(9Z)/18:0) + Cytidine monophosphate; catalyst: CDP-diacylglycerol--glycerol-3-phosphate 3-phosphatidyltransferase (pgs-1); EC 2.7.8.5
7. PGP(16:1(9Z)/18:0) + Water => PG(16:1(9Z)/18:0) + Phosphate; catalyst: Uncharacterized protein (F13D11.3)
8. CDP-DG(18:3(9Z,12Z,15Z)/20:4(8Z,11Z,14Z,17Z)) + PG(16:1(9Z)/18:0) => Cytidine monophosphate + CL(16:1(9Z)/18:0/18:3(9Z,12Z,15Z)/20:4(8Z,11Z,14Z,17Z)); catalyst: Probable cardiolipin synthase (CMP-forming) (crls-1)

Linked pathways
Glycolysis via Dihydroxyacetone phosphate

Proteins
Probable glycerol-3-phosphate dehydrogenase 2 (gpdh-2, P34517); Probable cardiolipin synthase (CMP-forming) (crls-1, O01916); Uncharacterized protein (F13D11.3, Q19388); CDP-diacylglycerol--glycerol-3-phosphate 3-phosphatidyltransferase (pgs-1, Q9BL79); Phosphatidate cytidylyltransferase (cdgs-1, P53439); Putative 1-acyl-sn-glycerol-3-phosphate acyltransferase acl-1 (acl-1, Q93841); Probable glycerol-3-phosphate acyltransferase, mitochondrial (acl-6, Q22949)

Metabolites
CDP-DG(16:1(9Z)/18:0); CDP-DG(18:3(9Z,12Z,15Z)/20:4(8Z,11Z,14Z,17Z)); CL(16:1(9Z)/18:0/18:3(9Z,12Z,15Z)/20:4(8Z,11Z,14Z,17Z)); Coenzyme A; Cytidine monophosphate; Cytidine triphosphate; Dihydroxyacetone phosphate; Glycerol 3-phosphate; Hydrogen Ion; LPA(16:1(9Z)/0:0); NAD; NADH; PA(16:1(9Z)/18:0); PG(16:1(9Z)/18:0); PGP(16:1(9Z)/18:0); Palmitoleyl-CoA; Phosphate; Pyrophosphate; Stearoyl-CoA; Water

References
PMID 22409430, PMID 28978773, PMID 26121959, PMID 7906398, PMID 9851916, PMID 24449268